One subsystem of Path2Models BMID000000142234, a genome-scale metabolic model of Mannheimia haemolytica M42548: 2 reactions and 1 gene.
The model assigns no subsystems; reactions are grouped by the KEGG pathway of their KEGG reaction, so a group may be only a fragment of its pathway. Arrows are two-way because the pipeline did not curate directions.

1. trans-3-Chloro-2-propene-1-ol:NAD+ oxidoreductase, EC 1.1.1.1
   H(+) + NADH(2-) + trans-3-Chloroallyl aldehyde <=> 3-chloroprop-2-en-1-ol + NAD(+)  (intracellular)
   Genes: MHH_c26180

2. cis-3-chloro-2-propene-1-ol:NAD+ oxidoreductase, EC 1.1.1.1
   H(+) + NADH(2-) + cis-3-Chloroallyl aldehyde <=> cis-3-chloroprop-2-en-1-ol + NAD(+)  (intracellular)
   Genes: MHH_c26180

Subsystem: Chloroalkane and chloroalkene degradation